A KEGG organism pathway
Organism: Lysinibacillus sp. RS11 (Prokaryotes > Bacteria > Bacilli > Lysinibacillus)
Projected from a reference pathway through KEGG orthologs, so not all of it need apply to this organism.
Only part of this genome's gene assignments is listed here.

[Reaction sequence 1 (genes listed for only part of it)]
1) D-Fructose 6-phosphate + D-Glyceraldehyde 3-phosphate <=> D-Erythrose 4-phosphate + D-Xylulose 5-phosphate (R01067, EC 2.2.1.1). Catalysed by transketolase: tkt (AB9L17_06375).
2) D-Erythrose 4-phosphate + D-Fructose 6-phosphate <=> Sedoheptulose 7-phosphate + D-Glyceraldehyde 3-phosphate. Sedoheptulose 7-phosphate + D-Glyceraldehyde 3-phosphate <=> D-Erythrose 4-phosphate + D-Fructose 6-phosphate (R08575, EC 2.2.1.2). Catalysed by transaldolase: fsa (AB9L17_03055).
3) Sedoheptulose 7-phosphate + D-Glyceraldehyde 3-phosphate <=> D-Ribose 5-phosphate + D-Xylulose 5-phosphate (R01641, EC 2.2.1.1). Catalysed by transketolase: tkt.
4) D-Xylulose 5-phosphate <=> D-Ribulose 5-phosphate. Reaction R01529.
5) D-Ribulose 5-phosphate <=> D-Ribose 5-phosphate. D-Ribose 5-phosphate <=> D-Ribulose 5-phosphate (R01056, EC 5.3.1.6). Catalysed by ribose 5-phosphate isomerase B: rpiB (AB9L17_03130).

[Reaction sequence 2 (genes listed for only part of it)]
1) Sulfate <=> Adenylyl sulfate. ATP + Sulfate <=> Diphosphate + Adenylyl sulfate (R00529, EC 2.7.7.4). Catalysed by sulfate adenylyltransferase: sat (AB9L17_19820).
2) Adenylyl sulfate <=> 3'-Phosphoadenylyl sulfate. ATP + Adenylyl sulfate <=> ADP + 3'-Phosphoadenylyl sulfate (R00509, EC 2.7.1.25). Catalysed by adenylylsulfate kinase: cysC (AB9L17_19815).
3) 3'-Phosphoadenylyl sulfate <=> Sulfite. Reaction R02021.
4) Sulfite <=> Hydrogen sulfide. Hydrogen sulfide + 3 NADP+ + 3 H2O <=> Sulfite + 3 NADPH + 3 H+ (R00858, EC 1.8.1.2). Catalysed by sulfite reductase (NADPH) hemoprotein beta-component: cysI (AB9L17_19835).

[Reaction sequence 3 (genes listed for only part of it)]
1) Acetyl-CoA <=> Pyruvate. 2 Reduced ferredoxin + Acetyl-CoA + CO2 + 2 H+ <=> 2 Oxidized ferredoxin + Pyruvate + CoA (R01196, EC 1.2.7.11). Catalysed by 2-oxoglutarate/2-oxoacid ferredoxin oxidoreductase subunit beta: AB9L17_06110.
2) Pyruvate <=> Phosphoenolpyruvate. Reaction R00199 or R00206.
3) Phosphoenolpyruvate <=> Oxaloacetate. Reaction R00345.
- Alternative to steps 2-3: Pyruvate <=> Oxaloacetate. ATP + Pyruvate + HCO3- <=> ADP + Orthophosphate + Oxaloacetate (R00344, EC 6.4.1.1). Catalysed by pyruvate carboxylase: pyc (AB9L17_04865).
4) Oxaloacetate <=> (S)-Malate. (S)-Malate + NAD+ <=> Oxaloacetate + NADH + H+ (R00342, EC 1.1.1.37). Catalysed by malate dehydrogenase: mdh (AB9L17_08030), mdh (AB9L17_18725).
5) (S)-Malate <=> Fumarate. (S)-Malate <=> Fumarate + H2O (R01082, EC 4.2.1.2). Catalysed by fumarate hydratase, class II: fumC (AB9L17_09670).
6) Fumarate <=> Succinate. Quinone + Succinate <=> Hydroquinone + Fumarate (R02164, EC 1.3.5.1). Catalysed by succinate dehydrogenase flavoprotein subunit: sdhA (AB9L17_18365); succinate dehydrogenase iron-sulfur subunit: sdhB (AB9L17_18360).
7) Succinate <=> Succinyl-CoA. ATP + Succinate + CoA <=> ADP + Orthophosphate + Succinyl-CoA (R00405, EC 6.2.1.5). Catalysed by succinyl-CoA synthetase alpha subunit: sucD (AB9L17_05600); succinyl-CoA synthetase beta subunit: sucC (AB9L17_05595).
8) Succinyl-CoA <=> 2-Oxoglutarate. 2 Reduced ferredoxin + Succinyl-CoA + CO2 + 2 H+ <=> 2 Oxidized ferredoxin + 2-Oxoglutarate + CoA (R01197, EC 1.2.7.11, 1.2.7.3). Catalysed by 2-oxoglutarate/2-oxoacid ferredoxin oxidoreductase subunit beta: AB9L17_06110.
9) 2-Oxoglutarate <=> Isocitrate. Isocitrate + NADP+ <=> 2-Oxoglutarate + CO2 + NADPH + H+ (R00267, EC 1.1.1.42). Catalysed by isocitrate dehydrogenase: icd (AB9L17_18730).
10) Isocitrate <=> cis-Aconitate. Reaction R01900.
11) cis-Aconitate <=> Citrate. Reaction R01325.
12) Citrate <=> (3S)-Citryl-CoA. Reaction R01322.
13) (3S)-Citryl-CoA <=> Oxaloacetate + Acetyl-CoA. Reaction R00354.

[Reaction sequence 4 (genes listed for only part of it)]
1) CO2 + D-Ribulose 1,5-bisphosphate <=> 3-Phospho-D-glycerate. Reaction R00024.
2) 3-Phospho-D-glycerate <=> 3-Phospho-D-glyceroyl phosphate. ATP + 3-Phospho-D-glycerate <=> ADP + 3-Phospho-D-glyceroyl phosphate (R01512, EC 2.7.2.3). Catalysed by phosphoglycerate kinase: pgk (AB9L17_20680).
3) 3-Phospho-D-glyceroyl phosphate <=> D-Glyceraldehyde 3-phosphate. D-Glyceraldehyde 3-phosphate + Orthophosphate + NAD+ <=> 3-Phospho-D-glyceroyl phosphate + NADH + H+ (R01061, EC 1.2.1.12). Catalysed by glyceraldehyde 3-phosphate dehydrogenase (phosphorylating): gap (AB9L17_20690).
4) D-Glyceraldehyde 3-phosphate <=> Glycerone phosphate (R01015, EC 5.3.1.1). Catalysed by triosephosphate isomerase (TIM): tpiA (AB9L17_20675).
5) D-Glyceraldehyde 3-phosphate + Glycerone phosphate <=> D-Fructose 1,6-bisphosphate. Reaction R01068.
6) D-Fructose 1,6-bisphosphate <=> D-Fructose 6-phosphate. D-Fructose 1,6-bisphosphate + H2O <=> D-Fructose 6-phosphate + Orthophosphate (R00762, EC 3.1.3.11). Catalysed by fructose-1,6-bisphosphatase II: glpX (AB9L17_03065).
7) D-Fructose 6-phosphate + D-Glyceraldehyde 3-phosphate <=> D-Erythrose 4-phosphate + D-Xylulose 5-phosphate. Reaction R01067 (tkt), as in step 1 of reaction sequence 1.
8) D-Erythrose 4-phosphate + Glycerone phosphate <=> Sedoheptulose 1,7-bisphosphate. Reaction R01829.
9) From the product of step 7: D-Erythrose 4-phosphate + D-Fructose 6-phosphate <=> Sedoheptulose 7-phosphate + D-Glyceraldehyde 3-phosphate. Reaction R08575 (fsa), as in step 2 of reaction sequence 1.
10) From the product of step 8: Sedoheptulose 1,7-bisphosphate <=> Sedoheptulose 7-phosphate. Reaction R01845.
11) Sedoheptulose 7-phosphate + D-Glyceraldehyde 3-phosphate <=> D-Ribose 5-phosphate + D-Xylulose 5-phosphate. Reaction R01641 (tkt), as in step 3 of reaction sequence 1.
12) D-Ribose 5-phosphate <=> D-Ribulose 5-phosphate. Reaction R01056 (rpiB), as in step 5 of reaction sequence 1.
13) From the product of step 11: D-Xylulose 5-phosphate <=> D-Ribulose 5-phosphate. Reaction R01529.
14) D-Ribulose 5-phosphate <=> D-Ribulose 1,5-bisphosphate. Reaction R01523.

[Reaction sequence 5 (genes listed for only part of it)]
1) beta-D-Glucose 6-phosphate <=> D-Glucono-1,5-lactone 6-phosphate. Reaction R02736 or R10907.
2) D-Glucono-1,5-lactone 6-phosphate <=> 6-Phospho-D-gluconate. Reaction R02035.
3) 6-Phospho-D-gluconate <=> D-Ribulose 5-phosphate. Reaction R01528 or R10221.
4) D-Ribulose 5-phosphate <=> D-Xylulose 5-phosphate. Reaction R01529.
5) From the product of step 3: D-Ribulose 5-phosphate <=> D-Ribose 5-phosphate. Reaction R01056 (rpiB), as in step 5 of reaction sequence 1.
6) D-Ribose 5-phosphate + D-Xylulose 5-phosphate <=> Sedoheptulose 7-phosphate + D-Glyceraldehyde 3-phosphate. Reaction R01641 (tkt), as in step 3 of reaction sequence 1.
7) Sedoheptulose 7-phosphate + D-Glyceraldehyde 3-phosphate <=> D-Erythrose 4-phosphate + D-Fructose 6-phosphate. Reaction R08575 (fsa), as in step 2 of reaction sequence 1.
8) D-Erythrose 4-phosphate + D-Xylulose 5-phosphate <=> D-Fructose 6-phosphate + D-Glyceraldehyde 3-phosphate. Reaction R01067 (tkt), as in step 1 of reaction sequence 1.
9) D-Fructose 6-phosphate <=> alpha-D-Glucose 6-phosphate. alpha-D-Glucose 6-phosphate <=> D-Fructose 6-phosphate (R13199, EC 5.3.1.9). Catalysed by glucose-6-phosphate isomerase: AB9L17_03385.
10) alpha-D-Glucose 6-phosphate <=> beta-D-Glucose 6-phosphate (R02739, EC 5.3.1.9). Catalysed by glucose-6-phosphate isomerase: AB9L17_03385.

[Reaction sequence 6 (genes listed for only part of it)]
1) 3,4-Dihydroxyphenylacetate <=> 2-Hydroxy-5-carboxymethylmuconate semialdehyde. Reaction R03303.
2) 2-Hydroxy-5-carboxymethylmuconate semialdehyde <=> 5-Carboxymethyl-2-hydroxymuconate. 2-Hydroxy-5-carboxymethylmuconate semialdehyde + NAD+ + H2O <=> 5-Carboxymethyl-2-hydroxymuconate + NADH + H+ (R04418, EC 1.2.1.60). Catalysed by 5-carboxymethyl-2-hydroxymuconic-semialdehyde dehydrogenase: hpaE (AB9L17_17045).
3) 5-Carboxymethyl-2-hydroxymuconate <=> 5-Carboxy-2-oxohept-3-enedioate. Reaction R04379.
4) 5-Carboxy-2-oxohept-3-enedioate <=> 2-Hydroxyhepta-2,4-dienedioate. 5-Carboxy-2-oxohept-3-enedioate <=> 2-Hydroxyhepta-2,4-dienedioate + CO2 (R04380, EC 4.1.1.68). Catalysed by 5-oxopent-3-ene-1,2,5-tricarboxylate decarboxylase / 2-hydroxyhepta-2,4-diene-1,7-dioate isomerase: AB9L17_17000, AB9L17_17005.
5) 2-Hydroxyhepta-2,4-dienedioate <=> 2-Oxohept-3-enedioate. 2-Oxohept-3-enedioate <=> 2-Hydroxyhepta-2,4-dienedioate (R04134, EC 5.3.3.-). Catalysed by 5-oxopent-3-ene-1,2,5-tricarboxylate decarboxylase / 2-hydroxyhepta-2,4-diene-1,7-dioate isomerase: AB9L17_17000, AB9L17_17005.

[Further reactions]
- Acetyl-CoA <=> Malonyl-CoA. ATP + Acetyl-CoA + HCO3- <=> ADP + Orthophosphate + Malonyl-CoA (R00742, EC 6.4.1.2). Catalysed by acetyl-CoA carboxylase carboxyl transferase subunit beta: accD (AB9L17_18770); acetyl-CoA carboxylase biotin carboxyl carrier protein: accB (AB9L17_15305).
- 3-Hydroxypropionyl-CoA <=> Propenoyl-CoA. 3-Hydroxypropionyl-CoA <=> Propenoyl-CoA + H2O (R03045, EC 4.2.1.116). Catalysed by 3-hydroxypropionyl-coenzyme A dehydratase: AB9L17_12210.
- Acetoacetyl-CoA <=> Acetyl-CoA. 2 Acetyl-CoA <=> CoA + Acetoacetyl-CoA (R00238, EC 2.3.1.16). Catalysed by acetyl-CoA acyltransferase: AB9L17_20180.
- Oxaloacetate + Acetyl-CoA <=> Citrate. Citrate + CoA <=> Acetyl-CoA + H2O + Oxaloacetate (R00351, EC 2.3.3.5). Catalysed by 2-methylcitrate synthase: citZ (AB9L17_18735).
- Isocitrate <=> Oxalosuccinate. Isocitrate + NADP+ <=> Oxalosuccinate + NADPH + H+ (R01899, EC 1.1.1.42). Catalysed by isocitrate dehydrogenase: icd.
- Oxalosuccinate <=> 2-Oxoglutarate. Oxalosuccinate <=> 2-Oxoglutarate + CO2 (R00268, EC 1.1.1.42). Catalysed by isocitrate dehydrogenase: icd.
- 2-Oxoglutarate <=> L-Glutamate. L-Glutamate + NADP+ + H2O <=> 2-Oxoglutarate + Ammonia + NADPH + H+ (R00248, EC 1.4.1.4). Catalysed by glutamate dehydrogenase (NADP+): gdhA (AB9L17_08160).
- Glycine <=> L-Serine. 5,10-Methylenetetrahydrofolate + Glycine + H2O <=> Tetrahydrofolate + L-Serine (R00945, EC 2.1.2.1). Catalysed by glycine hydroxymethyltransferase: glyA (AB9L17_03140).
- Phenylacetyl-CoA <=> 2-(1,2-Epoxy-1,2-dihydrophenyl)acetyl-CoA. Phenylacetyl-CoA + Oxygen + NADPH + H+ <=> 2-(1,2-Epoxy-1,2-dihydrophenyl)acetyl-CoA + H2O + NADP+ (R09838, EC 1.14.13.149). Catalysed by ring-1,2-phenylacetyl-CoA epoxidase subunit PaaA: paaA (AB9L17_10885); ring-1,2-phenylacetyl-CoA epoxidase subunit PaaB: paaB (AB9L17_10890); ring-1,2-phenylacetyl-CoA epoxidase subunit PaaC: paaC (AB9L17_10895); ring-1,2-phenylacetyl-CoA epoxidase subunit PaaD: paaD (AB9L17_10900).
- 3-Oxoadipyl-CoA <=> Succinyl-CoA. Succinyl-CoA + Acetyl-CoA <=> CoA + 3-Oxoadipyl-CoA (R00829, EC 2.3.1.16). Catalysed by acetyl-CoA acyltransferase: AB9L17_20180.
- Acetate <=> Acetyl-CoA. ATP + Acetate + CoA <=> AMP + Diphosphate + Acetyl-CoA (R00235, EC 6.2.1.1). Catalysed by acetyl-CoA synthetase: mbcS (AB9L17_18845), acsA (AB9L17_19055), mbcS (AB9L17_24080).
- 10-Formyltetrahydrofolate <=> 5,10-Methenyltetrahydrofolate. 5,10-Methenyltetrahydrofolate + H2O <=> 10-Formyltetrahydrofolate + H+ (R01655, EC 3.5.4.9). Catalysed by methylenetetrahydrofolate dehydrogenase (NADP+) / methenyltetrahydrofolate cyclohydrolase: folD (AB9L17_15240).
- 5,10-Methenyltetrahydrofolate <=> 5,10-Methylenetetrahydrofolate. 5,10-Methylenetetrahydrofolate + NADP+ <=> 5,10-Methenyltetrahydrofolate + NADPH (R01220, EC 1.5.1.5). Catalysed by methylenetetrahydrofolate dehydrogenase (NADP+) / methenyltetrahydrofolate cyclohydrolase: folD.
- (2R)-3-Sulfolactate <=> 3-Sulfopyruvate. (2R)-3-Sulfolactate + NAD+ <=> 3-Sulfopyruvate + NADH + H+ (R07136, EC 1.1.1.37). Catalysed by malate dehydrogenase: mdh.
- D-Fructose 6-phosphate <=> D-Fructose 1,6-bisphosphate. ATP + D-Fructose 6-phosphate <=> ADP + D-Fructose 1,6-bisphosphate (R00756, EC 2.7.1.11). Catalysed by 6-phosphofructokinase 1: pfkA (AB9L17_18755).
- Oxaloacetate <=> Phosphoenolpyruvate. ATP + Oxaloacetate <=> ADP + Phosphoenolpyruvate + CO2 (R00341, EC 4.1.1.49). Catalysed by phosphoenolpyruvate carboxykinase (ATP): pckA (AB9L17_19305).
- Acetaldehyde <=> Acetate. Acetaldehyde + NADP+ + H2O <=> Acetate + NADPH + H+ (R00711, EC 1.2.1.-). Catalysed by aldehyde dehydrogenase: adh (AB9L17_24555).
- Pyruvate <=> Phosphoenolpyruvate. ATP + Pyruvate <=> ADP + Phosphoenolpyruvate (R00200, EC 2.7.1.40). Catalysed by pyruvate kinase: pyk (AB9L17_18750).
- Pyruvate <=> Acetyl-CoA. Pyruvate + CoA + NAD+ <=> Acetyl-CoA + CO2 + NADH + H+ (R00209, EC 1.2.1.104). Catalysed by pyruvate dehydrogenase E1 component subunit alpha: pdhA (AB9L17_04740); dihydrolipoyl dehydrogenase: lpdA (AB9L17_04370), lpdA (AB9L17_04755), lpdA (AB9L17_15150).
- 2-Oxoglutarate <=> Succinyl-CoA. 2-Oxoglutarate + CoA + NAD+ <=> Succinyl-CoA + CO2 + NADH + H+ (R08549, EC 1.2.1.105). Catalysed by dihydrolipoyl dehydrogenase: lpdA; 2-oxoglutarate dehydrogenase E2 component (dihydrolipoamide succinyltransferase): odhB (AB9L17_11980).
- L-Glutamyl-tRNA(Glu) <=> (S)-4-Amino-5-oxopentanoate. L-Glutamyl-tRNA(Glu) + NADPH + H+ <=> (S)-4-Amino-5-oxopentanoate + tRNA(Glu) + NADP+ (R04109, EC 1.2.1.70). Catalysed by glutamyl-tRNA reductase: hemA (AB9L17_17755).
- 5-Aminolevulinate <=> Porphobilinogen. 2 5-Aminolevulinate <=> Porphobilinogen + 2 H2O (R00036, EC 4.2.1.24). Catalysed by porphobilinogen synthase: hemB (AB9L17_17735).
- Porphobilinogen <=> Hydroxymethylbilane. 4 Porphobilinogen + H2O <=> Hydroxymethylbilane + 4 Ammonia (R00084, EC 2.5.1.61). Catalysed by hydroxymethylbilane synthase: hemC (AB9L17_17745).
- Uroporphyrinogen III <=> Precorrin 2. 2 S-Adenosyl-L-methionine + Uroporphyrinogen III <=> 2 S-Adenosyl-L-homocysteine + Precorrin 2 (R03194, EC 2.1.1.107). Catalysed by uroporphyrin-III C-methyltransferase: cobA (AB9L17_14845), cobA (AB9L17_19855).
- Isocitrate <=> Glyoxylate. Isocitrate <=> Succinate + Glyoxylate (R00479, EC 4.1.3.1). Catalysed by isocitrate/methylisocitrate lyase: aceA (AB9L17_00700).
- D-Ribose 5-phosphate <=> 5-Phospho-alpha-D-ribose 1-diphosphate. ATP + D-Ribose 5-phosphate <=> AMP + 5-Phospho-alpha-D-ribose 1-diphosphate (R01049, EC 2.7.6.1). Catalysed by ribose-phosphate pyrophosphokinase: AB9L17_00415.
- D-Lysine <=> 6-Amino-2-oxohexanoate. D-Lysine + 2-Oxo acid <=> 6-Amino-2-oxohexanoate + D-Amino acid (R02851, EC 2.6.1.21). Catalysed by D-alanine transaminase: dat (AB9L17_19175).
- L-Serine <=> O-Acetyl-L-serine. L-Serine + Acetyl-CoA <=> O-Acetyl-L-serine + CoA (R00586, EC 2.3.1.30). Catalysed by serine O-acetyltransferase: cysE (AB9L17_24455).
- Hydrogen sulfide + O-Acetyl-L-serine <=> Acetate + L-Cysteine. O-Acetyl-L-serine + Hydrogen sulfide <=> L-Cysteine + Acetate (R00897, EC 2.5.1.47). Catalysed by cysteine synthase: cysK (AB9L17_00560).
- L-Serine <=> 5,10-Methylenetetrahydromethanopterin. L-Serine + 5,6,7,8-Tetrahydromethanopterin <=> 5,10-Methylenetetrahydromethanopterin + Glycine + H2O (R09099, EC 2.1.2.1). Catalysed by glycine hydroxymethyltransferase: glyA.
- 2-Phospho-D-glycerate <=> 3-Phospho-D-glycerate (R01518, EC 5.4.2.11, 5.4.2.12). Catalysed by 2,3-bisphosphoglycerate-dependent phosphoglycerate mutase: AB9L17_13465; 2,3-bisphosphoglycerate-independent phosphoglycerate mutase: gpmI (AB9L17_20670).
- alpha-D-Glucose 6-phosphate <=> beta-D-Fructose 6-phosphate (R02740, EC 5.3.1.9). Catalysed by glucose-6-phosphate isomerase: AB9L17_03385.
- 2,5-Dihydroxybenzoate <=> Maleylpyruvate. 2,5-Dihydroxybenzoate + Oxygen <=> Maleylpyruvate (R02656, EC 1.13.11.4). Catalysed by gentisate 1,2-dioxygenase: AB9L17_10655.
- 3-Oxopimeloyl-CoA <=> Glutaryl-CoA. 3-Oxopimeloyl-CoA + CoA <=> Glutaryl-CoA + Acetyl-CoA (R05586, EC 2.3.1.16). Catalysed by acetyl-CoA acyltransferase: AB9L17_20180.
- Ammonia <=> L-Glutamine. ATP + L-Glutamate + Ammonia <=> ADP + Orthophosphate + L-Glutamine (R00253, EC 6.3.1.2). Catalysed by glutamine synthetase: glnA (AB9L17_06275), glnA (AB9L17_06605).
- D-Glucose 1-phosphate <=> UDP-glucose. UTP + D-Glucose 1-phosphate <=> Diphosphate + UDP-glucose (R00289, EC 2.7.7.9). Catalysed by UTP--glucose-1-phosphate uridylyltransferase: galU (AB9L17_03380).
- Ethanol <=> Acetaldehyde. Ethanol + NAD+ <=> Acetaldehyde + NADH + H+ (R00754, EC 1.1.1.1). Catalysed by alcohol dehydrogenase: AB9L17_18110.
- L-Homoserine <=> O-Phospho-L-homoserine. ATP + L-Homoserine <=> ADP + O-Phospho-L-homoserine (R01771, EC 2.7.1.39). Catalysed by homoserine kinase: thrB (AB9L17_22920).
- O-Phospho-L-homoserine <=> L-Threonine. O-Phospho-L-homoserine + H2O <=> L-Threonine + Orthophosphate (R01466, EC 4.2.3.1). Catalysed by threonine synthase: thrC (AB9L17_22915).
- D-Allose 6-phosphate <=> D-Allulose 6-phosphate (R09030, EC 5.3.1.6). Catalysed by ribose 5-phosphate isomerase B: rpiB.
- 7-Methyl-3-oxo-6-octenoyl-CoA <=> 5-Methylhex-4-enoyl-CoA + Acetyl-CoA. 7-Methyl-3-oxo-6-octenoyl-CoA + CoA <=> 5-Methylhex-4-enoyl-CoA + Acetyl-CoA (R08091, EC 2.3.1.16). Catalysed by acetyl-CoA acyltransferase: AB9L17_20180.
- 5-Methyl-3-oxo-4-hexenoyl-CoA <=> 3-Methylcrotonyl-CoA. 5-Methyl-3-oxo-4-hexenoyl-CoA + CoA <=> 3-Methylcrotonyl-CoA + Acetyl-CoA (R08095, EC 2.3.1.16). Catalysed by acetyl-CoA acyltransferase: AB9L17_20180.
- O-Phospho-L-serine <=> 3-Phosphonooxypyruvate. O-Phospho-L-serine + 2-Oxoglutarate <=> 3-Phosphonooxypyruvate + L-Glutamate (R04173, EC 2.6.1.52). Catalysed by phosphoserine aminotransferase: serC (AB9L17_16310).
- 2,3,4,5-Tetrahydrodipicolinate <=> (2S,4S)-4-Hydroxy-2,3,4,5-tetrahydrodipicolinate. 2,3,4,5-Tetrahydrodipicolinate + NAD+ + H2O <=> (2S,4S)-4-Hydroxy-2,3,4,5-tetrahydrodipicolinate + NADH + H+ (R04198, EC 1.17.1.8). Catalysed by 4-hydroxy-tetrahydrodipicolinate reductase: dapB (AB9L17_07510).
- 2,3,4,5-Tetrahydrodipicolinate <=> (2S,4S)-4-Hydroxy-2,3,4,5-tetrahydrodipicolinate. 2,3,4,5-Tetrahydrodipicolinate + NADP+ + H2O <=> (2S,4S)-4-Hydroxy-2,3,4,5-tetrahydrodipicolinate + NADPH + H+ (R04199, EC 1.17.1.8). Catalysed by 4-hydroxy-tetrahydrodipicolinate reductase: dapB.
- N-Succinyl-LL-2,6-diaminoheptanedioate <=> N-Succinyl-2-L-amino-6-oxoheptanedioate. N-Succinyl-LL-2,6-diaminoheptanedioate + 2-Oxoglutarate <=> N-Succinyl-2-L-amino-6-oxoheptanedioate + L-Glutamate (R04475, EC 2.6.1.17). Catalysed by acetylornithine/N-succinyldiaminopimelate aminotransferase: AB9L17_19035.
- trans-3-Chloro-2-propene-1-ol <=> trans-3-Chloroallyl aldehyde. trans-3-Chloro-2-propene-1-ol + NAD+ <=> trans-3-Chloroallyl aldehyde + NADH + H+ (R05233, EC 1.1.1.1). Catalysed by alcohol dehydrogenase: AB9L17_18110.
- cis-3-Chloro-2-propene-1-ol <=> cis-3-Chloroallyl aldehyde. cis-3-Chloro-2-propene-1-ol + NAD+ <=> cis-3-Chloroallyl aldehyde + NADH + H+ (R05234, EC 1.1.1.1). Catalysed by alcohol dehydrogenase: AB9L17_18110.
- Benzoylacetyl-CoA <=> Benzoyl-CoA. Benzoylacetyl-CoA + CoA <=> Benzoyl-CoA + Acetyl-CoA (R05506, EC 2.3.1.16). Catalysed by acetyl-CoA acyltransferase: AB9L17_20180.
- 1-Hydroxymethylnaphthalene <=> 1-Naphthaldehyde. 1-Hydroxymethylnaphthalene + NAD+ <=> 1-Naphthaldehyde + NADH + H+ (R06917, EC 1.1.1.1). Catalysed by alcohol dehydrogenase: AB9L17_18110.
- (2-Naphthyl)methanol <=> 2-Naphthaldehyde. (2-Naphthyl)methanol + NAD+ <=> 2-Naphthaldehyde + NADH + H+ (R06927, EC 1.1.1.1). Catalysed by alcohol dehydrogenase: AB9L17_18110.
- 3,24-Dioxocholest-4-en-26-oyl-CoA <=> 3-Oxochol-4-en-24-oyl-CoA. 3,24-Dioxocholest-4-en-26-oyl-CoA + CoA <=> 3-Oxochol-4-en-24-oyl-CoA + Propanoyl-CoA (R13467, EC 2.3.1.16). Catalysed by acetyl-CoA acyltransferase: AB9L17_20180.
- 3,22-Dioxochol-4-en-24-oyl-CoA <=> 3-Oxopregnene-20-carboxyl-CoA. 3,22-Dioxochol-4-en-24-oyl-CoA + CoA <=> 3-Oxopregnene-20-carboxyl-CoA + Acetyl-CoA (R13471, EC 2.3.1.16). Catalysed by acetyl-CoA acyltransferase: AB9L17_20180.
- 3-[(3aS,4S,5R,7aS)-5-Hydroxy-7a-methyl-1-oxooctahydro-1H-inden-4-yl]-3-oxopropanoyl-CoA <=> (3aS,4S,5R,7aS)-5-Hydroxy-7a-methyl-1-oxooctahydro-1H-indene-4-carboxyl-CoA + Acetyl-CoA. 3-[(3aS,4S,5R,7aS)-5-Hydroxy-7a-methyl-1-oxooctahydro-1H-inden-4-yl]-3-oxopropanoyl-CoA + CoA <=> (3aS,4S,5R,7aS)-5-Hydroxy-7a-methyl-1-oxooctahydro-1H-indene-4-carboxyl-CoA + Acetyl-CoA (R13479, EC 2.3.1.16). Catalysed by acetyl-CoA acyltransferase: AB9L17_20180.
- 9-Carboxy-6-methyl-3,7-dioxononanoyl-CoA <=> 7-Carboxy-4-methyl-5-oxoheptanoyl-CoA. 9-Carboxy-6-methyl-3,7-dioxononanoyl-CoA + CoA <=> 7-Carboxy-4-methyl-5-oxoheptanoyl-CoA + Acetyl-CoA (R13483, EC 2.3.1.16). Catalysed by acetyl-CoA acyltransferase: AB9L17_20180.

This pathway is Microbial metabolism in diverse environments - Lysinibacillus sp. RS11.
KEGG pathway lyr01120
Class: Pathway map

[Modules complete in this genome]
- Pentose phosphate pathway, non-oxidative phase, fructose-6P => ribose-5P (M00007)
- Assimilatory sulfate reduction, sulfate => H2S (M00176)
